Novobiocin biosynthesis - Peribacillus sp. JNUCC41
KEGG pathway perj00401
Organism: Peribacillus sp. JNUCC41 (Prokaryotes > Bacteria > Bacilli > Peribacillus)
Projected from a reference pathway through KEGG orthologs, so not all of it need apply to this organism.
Only part of this genome's gene assignments is listed here.
Class: Metabolism > Biosynthesis of other secondary metabolites

Reactions
* L-Tyrosine <=> 3-(4-Hydroxyphenyl)pyruvate. L-Tyrosine + 2-Oxoglutarate <=> 3-(4-Hydroxyphenyl)pyruvate + L-Glutamate (R00734, EC 2.6.1.1, 2.6.1.9). Catalysed by aspartate aminotransferase: JNUCC41_24890; histidinol-phosphate aminotransferase: JNUCC41_14335, JNUCC41_25020.
* Prephenate => 3-(4-Hydroxyphenyl)pyruvate. Prephenate + NAD+ <=> 3-(4-Hydroxyphenyl)pyruvate + CO2 + NADH + H+ (R01728, EC 1.3.1.12). Catalysed by prephenate dehydrogenase: JNUCC41_25015.
